# Nitrogen cycle - Paenarthrobacter sp. YJN-5
KEGG pathway payj01310
Organism: Paenarthrobacter sp. YJN-5 (Prokaryotes > Bacteria > Actinomycetota > Paenarthrobacter)
The steps and any description are KEGG's general ones. This genome's genes are matched to them by orthology.
Only part of this genome's gene assignments is listed here.
Class: Pathway map

Dissimilatory nitrate reduction, nitrate => ammonia (module M00530, complete in this genome):
(1) Nitrate => Nitrite. Nitrite + Acceptor + H2O <=> Nitrate + Reduced acceptor (R00798, EC 1.7.99.-). Catalysed by nitrate reductase / nitrite oxidoreductase, beta subunit: narH (HMI59_00210); nitrate reductase gamma subunit: narI (HMI59_00220). Alternatively: Nitrate + Hydroquinone <=> Nitrite + Quinone + H2O (R09497, EC 1.7.5.1). Catalysed by nitrate reductase / nitrite oxidoreductase, beta subunit: narH; nitrate reductase gamma subunit: narI.
(2) Nitrite => Ammonia. Ammonia + 3 NAD+ + 2 H2O <=> Nitrite + 3 NADH + 3 H+ (R00787, EC 1.7.1.15). Catalysed by nitrite reductase (NADH) large subunit: nirB (HMI59_14800); nitrite reductase (NADH) small subunit: nirD (HMI59_14795).

Modules complete in this genome:
- Dissimilatory nitrate reduction, nitrate => ammonia (M00530)
